One subsystem of v1 (niazchebuet/mazie_CH), a genome-scale metabolic model of Zea mays: 1412 reactions and 258 genes (part 1 of 8).
The model file names no subsystems; reactions are grouped by the subsystem or pathway that their identifiers have in BiGG, VMH, KEGG or MetaCyc, so a group may be only a fragment of its pathway.

1. PCdegradation
   16:0/16:0-PC [ Mesophyll cytosol] → 2 160PC [ Leaf]

2. PEdegradation
   16:0/16:0-PE [ Mesophyll cytosol] → 2 160PE [ Leaf]

3. PCdegradation
   16:0/18:0-PC [ Mesophyll cytosol] → 160PC [ Leaf] + 180PC [ Leaf]

4. PEdegradation
   16:0/18:0-PE [ Mesophyll cytosol] → 160PE [ Leaf] + 180PE [ Leaf]

5. PCdegradation
   16:0/18:1-PC [ Mesophyll cytosol] → 160PC [ Leaf] + 181PC [ Leaf]

6. PEdegradation
   16:0/18:1-PE [ Mesophyll cytosol] → 160PE [ Leaf] + 181PE [ Leaf]

7. PCdegradation
   16:0/18:2-PC [ Mesophyll cytosol] → 160PC [ Leaf] + 182PC [ Leaf]

8. PEdegradation
   16:0/18:2-PE [ Mesophyll cytosol] → 160PE [ Leaf] + 182PE [ Leaf]

9. PCdegradation
   16:0/18:3-PC [ Mesophyll cytosol] → 160PC [ Leaf] + 183PC [ Leaf]

10. PEdegradation
   16:0/18:3-PE [ Mesophyll cytosol] → 160PE [ Leaf] + 183PE [ Leaf]

11. PCdegradation
   18:0/18:0-PC [ Mesophyll cytosol] → 2 180PC [ Leaf]

12. PEdegradation
   18:0/18:0-PE [ Mesophyll cytosol] → 2 180PE [ Leaf]

13. PCdegradation
   18:1/18:1-PC [ Mesophyll cytosol] → 2 181PC [ Leaf]

14. PEdegradation
   18:1/18:1-PE [ Mesophyll cytosol] → 2 181PE [ Leaf]

15. PCdegradation
   18:1/18:2-PC [ Mesophyll cytosol] → 181PC [ Leaf] + 182PC [ Leaf]

16. PCdegradation
   18:2/18:2-PC [ Mesophyll cytosol] → 2 182PC [ Leaf]

17. PEdegradation
   18:2/18:2-PE [ Mesophyll cytosol] → 2 182PE [ Leaf]

18. PCdegradation
   18:2/18:3-PC [ Mesophyll cytosol] → 182PC [ Leaf] + 183PC [ Leaf]

19. PCdegradation
   18:3/18:3-PC [ Mesophyll cytosol] → 2 183PC [ Leaf]

20. PEdegradation
   18:3/18:3-PE [ Mesophyll cytosol] → 2 183PE [ Leaf]

21. BSC Exchange of WATER
   H2O [ Leaf] → H2O [ Bundle sheath cytosol]

22. BSC Exchange of ATP
   ATP [ Bundle sheath cytosol] → ATP [ Leaf]

23. BSC Exchange of ADP
   ADP [ Leaf] → ADP [ Bundle sheath cytosol]

24. BSC Exchange of PHOSPHATE-GROUP
   Orthophosphate [ Leaf] → Orthophosphate [ Bundle sheath cytosol]

25. BSC Exchange of AMMONIA
   Ammonia [ Bundle sheath cytosol] → Ammonia [ Leaf]

26. BSC Exchange of GLT
   Glt [ Bundle sheath cytosol] → Glt [ Leaf]

27. BSC Exchange of OXALACETIC_ACID
   Oxalacetic_Acid [ Bundle sheath cytosol] → Oxalacetic_Acid [ Leaf]

28. BSC Exchange of SUC
   Suc [ Bundle sheath cytosol] → Suc [ Leaf]

29. BSC Exchange of GTP
   GTP [ Bundle sheath cytosol] → GTP [ Leaf]

30. BSC Exchange of ARG
   Arg [ Bundle sheath cytosol] → Arg [ Leaf]

31. BSC Exchange of CTP
   CTP [ Bundle sheath cytosol] → CTP [ Leaf]

32. BSC Exchange of TRP
   L-Tryptophan [ Bundle sheath cytosol] → L-Tryptophan [ Leaf]

33. BSC Exchange of PHE
   L-Phenylalanine [ Bundle sheath cytosol] → L-Phenylalanine [ Leaf]

34. BSC Exchange of SUCROSE
   Sucrose [ Bundle sheath cytosol] → Sucrose [ Leaf]

35. BSC Exchange of GLYCEROL
   Glycerol [ Bundle sheath cytosol] → Glycerol [ Leaf]

36. BSC Exchange of RIBOSE-5P
   D-Ribose 5-Phosphate [ Bundle sheath cytosol] → D-Ribose 5-Phosphate [ Leaf]

37. BSC Exchange of RIBOSE
   D-Ribose [ Bundle sheath cytosol] → D-Ribose [ Leaf]

38. BSC Exchange of FUM
   Fum [ Bundle sheath cytosol] → Fum [ Leaf]

39. BSC Exchange of LEU
   L-Leucine [ Bundle sheath cytosol] → L-Leucine [ Leaf]

40. BSC Exchange of GALACTOSE
   D-Galactose [ Bundle sheath cytosol] → D-Galactose [ Leaf]

41. BSC Exchange of DATP
   dATP [ Bundle sheath cytosol] → dATP [ Leaf]

42. BSC Exchange of ASN
   Asn [ Bundle sheath cytosol] → Asn [ Leaf]

43. BSC Exchange of MANNOSE
   D-Mannose [ Bundle sheath cytosol] → D-Mannose [ Leaf]

44. BSC Exchange of XYLOSE
   D-Xylose [ Bundle sheath cytosol] → D-Xylose [ Leaf]

45. BSC Exchange of VAL
   L-Valine [ Bundle sheath cytosol] → L-Valine [ Leaf]

46. BSC Exchange of Cellobiose
   Cellobiose [ Bundle sheath cytosol] → Cellobiose [ Leaf]

47. BSC Exchange of ETHANOL-AMINE
   Ethanol-Amine [ Bundle sheath cytosol] → Ethanol-Amine [ Leaf]

48. BSC Exchange of GLUCURONATE
   D-Glucuronate [ Bundle sheath cytosol] → D-Glucuronate [ Leaf]

49. BSC Exchange of RIBULOSE-5P
   D-Ribulose 5-Phosphate [ Bundle sheath cytosol] → D-Ribulose 5-Phosphate [ Leaf]

50. BSC Exchange of Oxalate
   Oxalate [ Bundle sheath cytosol] → Oxalate [ Leaf]

51. BSC Exchange of D-Arabinose
   D-Arabinose [ Bundle sheath cytosol] → D-Arabinose [ Leaf]

52. BSC Exchange of K+
   K+ [ Bundle sheath cytosol] → K+ [ Leaf]

53. BSC Exchange of GLUCONATE
   D-Gluconic Acid [ Bundle sheath cytosol] → D-Gluconic Acid [ Leaf]

54. BSC Exchange of L-ARABINOSE
   L-Arabinose [ Bundle sheath cytosol] → L-Arabinose [ Leaf]

55. BSC Exchange of DGTP
   dGTP [ Bundle sheath cytosol] → dGTP [ Leaf]

56. BSC Exchange of SPERMIDINE
   Spermidine [ Bundle sheath cytosol] → Spermidine [ Leaf]

57. BSC Exchange of D-Galacturonate
   D-Galacturonate [ Bundle sheath cytosol] → D-Galacturonate [ Leaf]

58. BSC Exchange of 4-AMINO-BUTYRATE
   4-Amino-Butyrate [ Bundle sheath cytosol] → 4-Amino-Butyrate [ Leaf]

59. BSC Exchange of CIS-ACONITATE
   Cis-Aconitate [ Bundle sheath cytosol] → Cis-Aconitate [ Leaf]

60. BSC Exchange of DCTP
   dCTP [ Bundle sheath cytosol] → dCTP [ Leaf]

61. BSC Exchange of TTP
   dTTP [ Bundle sheath cytosol] → dTTP [ Leaf]

62. BSC Exchange of Raffinose
   Raffinose [ Bundle sheath cytosol] → Raffinose [ Leaf]

63. BSC Exchange of L-Rhamnose
   L-Rhamnose [ Bundle sheath cytosol] → L-Rhamnose [ Leaf]

64. BSC Exchange of L-ARABITOL
   L-Arabitol [ Bundle sheath cytosol] → L-Arabitol [ Leaf]

65. BSC Exchange of CONIFERYL-ALCOHOL
   Coniferyl Alcohol [ Bundle sheath cytosol] → Coniferyl Alcohol [ Leaf]

66. BSC Exchange of UDP-D-GALACTURONATE
   UDP-D-Galacturonate [ Bundle sheath cytosol] → UDP-D-Galacturonate [ Leaf]

67. BSC Exchange of C18 1-FFA
   (9Z)-Octadecenoic Acid [ Bundle sheath cytosol] → (9Z)-Octadecenoic Acid [ Leaf]

68. BSC Exchange of Salicylate
   Salicylate [ Bundle sheath cytosol] → Salicylate [ Leaf]

69. BSC Exchange of L-2-Aminoadipate
   L-2-Aminoadipate [ Bundle sheath cytosol] → L-2-Aminoadipate [ Leaf]

70. BSC Exchange of alpha-D-Galactosyl-(1->3)-1D-myo-inositol
   Alpha-D-Galactosyl-(1-3)-1D-Myo-Inositol [ Bundle sheath cytosol] → Alpha-D-Galactosyl-(1-3)-1D-Myo-Inositol [ Leaf]

71. BSC Exchange of C18 0-FFA
   C18:0-Ffa [ Bundle sheath cytosol] → C18:0-Ffa [ Leaf]

72. BSC Exchange of C18 2-FFA
   C18:2-Ffa [ Bundle sheath cytosol] → C18:2-Ffa [ Leaf]

73. BSC Exchange of CHLOROPHYLL
   Chlorophyll [ Bundle sheath cytosol] → Chlorophyll [ Leaf]

74. BSC Exchange of SINAPYL-ALCOHOL
   Sinapyl Alcohol [ Bundle sheath cytosol] → Sinapyl Alcohol [ Leaf]

75. BSC Exchange of SUCROSE-6P
   Sucrose 6'-Phosphate [ Bundle sheath cytosol] → Sucrose 6'-Phosphate [ Leaf]

76. BSC Exchange of (R)-2-Methylmalate
   (R)-2-Methylmalate [ Bundle sheath plastid] → (R)-2-Methylmalate [ Leaf]

77. BSC Exchange of COUMARYL-ALCOHOL
   4-Coumaryl Alcohol [ Bundle sheath cytosol] → 4-Coumaryl Alcohol [ Leaf]

78. BSC Exchange of p-Hydroxyphenyl lignin
   P-Hydroxyphenyl Lignin [ Bundle sheath cytosol] → P-Hydroxyphenyl Lignin [ Leaf]

79. BSC Exchange of Guaiacyl lignin
   Guaiacyl Lignin [ Bundle sheath cytosol] → Guaiacyl Lignin [ Leaf]

80. BSC Exchange of Syringyl lignin
   Syringyl Lignin [ Bundle sheath cytosol] → Syringyl Lignin [ Leaf]

81. MC Exchange of WATER
   H2O [ Leaf] → H2O [ Mesophyll cytosol]

82. MC Exchange of ATP
   ATP [ Mesophyll cytosol] → ATP [ Leaf]

83. MC Exchange of ADP
   ADP [ Leaf] → ADP [ Mesophyll cytosol]

84. MC Exchange of PHOSPHATE-GROUP
   Orthophosphate [ Leaf] → Orthophosphate [ Mesophyll cytosol]

85. MC Exchange of AMMONIA
   Ammonia [ Mesophyll cytosol] → Ammonia [ Leaf]

86. MC Exchange of OXALACETIC_ACID
   Oxalacetic_Acid [ Mesophyll cytosol] → Oxalacetic_Acid [ Leaf]

87. MC Exchange of SUC
   Suc [ Mesophyll cytosol] → Suc [ Leaf]

88. MC Exchange of GTP
   GTP [ Mesophyll cytosol] → GTP [ Leaf]

89. MC Exchange of LYS
   L-Lysine [ Mesophyll cytosol] → L-Lysine [ Leaf]

90. MC Exchange of GLYOX
   Glyox [ Mesophyll cytosol] → Glyox [ Leaf]

91. MC Exchange of L-ASPARTATE
   L-Aspartate [ Mesophyll cytosol] → L-Aspartate [ Leaf]

92. MC Exchange of ARG
   Arg [ Mesophyll cytosol] → Arg [ Leaf]

93. MC Exchange of CTP
   CTP [ Mesophyll cytosol] → CTP [ Leaf]

94. MC Exchange of GLN
   Gln [ Mesophyll cytosol] → Gln [ Leaf]

95. MC Exchange of UTP
   UTP [ Mesophyll cytosol] → UTP [ Leaf]

96. MC Exchange of TRP
   L-Tryptophan [ Mesophyll cytosol] → L-Tryptophan [ Leaf]

97. MC Exchange of FRUCTOSE-6P
   D-Fructose 6-Phosphate [ Mesophyll cytosol] → D-Fructose 6-Phosphate [ Leaf]

98. MC Exchange of ALPHA-GLC-6-P
   Alpha-Glc-6-P [ Mesophyll cytosol] → Alpha-Glc-6-P [ Leaf]

99. MC Exchange of B-ALANINE
   B-Alanine [ Mesophyll cytosol] → B-Alanine [ Leaf]

100. MC Exchange of GLYCEROL
   Glycerol [ Mesophyll cytosol] → Glycerol [ Leaf]

101. MC Exchange of RIBOSE-5P
   D-Ribose 5-Phosphate [ Mesophyll cytosol] → D-Ribose 5-Phosphate [ Leaf]

102. MC Exchange of RIBOSE
   D-Ribose [ Mesophyll cytosol] → D-Ribose [ Leaf]

103. MC Exchange of FUM
   Fum [ Mesophyll cytosol] → Fum [ Leaf]

104. MC Exchange of LEU
   L-Leucine [ Mesophyll cytosol] → L-Leucine [ Leaf]

105. MC Exchange of GALACTOSE
   D-Galactose [ Mesophyll cytosol] → D-Galactose [ Leaf]

106. MC Exchange of DATP
   dATP [ Mesophyll cytosol] → dATP [ Leaf]

107. MC Exchange of HIS
   His [ Mesophyll cytosol] → His [ Leaf]

108. MC Exchange of MAL
   (S)-Malate [ Mesophyll cytosol] → (S)-Malate [ Leaf]

109. MC Exchange of ASN
   Asn [ Mesophyll cytosol] → Asn [ Leaf]

110. MC Exchange of MANNOSE
   D-Mannose [ Mesophyll cytosol] → D-Mannose [ Leaf]

111. MC Exchange of XYLOSE
   D-Xylose [ Mesophyll cytosol] → D-Xylose [ Leaf]

112. MC Exchange of VAL
   L-Valine [ Mesophyll cytosol] → L-Valine [ Leaf]

113. MC Exchange of Cellobiose
   Cellobiose [ Mesophyll cytosol] → Cellobiose [ Leaf]

114. MC Exchange of THR
   L-Threonine [ Mesophyll cytosol] → L-Threonine [ Leaf]

115. MC Exchange of ETHANOL-AMINE
   Ethanol-Amine [ Mesophyll cytosol] → Ethanol-Amine [ Leaf]

116. MC Exchange of GLUCURONATE
   D-Glucuronate [ Mesophyll cytosol] → D-Glucuronate [ Leaf]

117. MC Exchange of RIBULOSE-5P
   D-Ribulose 5-Phosphate [ Mesophyll cytosol] → D-Ribulose 5-Phosphate [ Leaf]

118. MC Exchange of Oxalate
   Oxalate [ Mesophyll cytosol] → Oxalate [ Leaf]

119. MC Exchange of D-Arabinose
   D-Arabinose [ Mesophyll cytosol] → D-Arabinose [ Leaf]

120. MC Exchange of K+
   K+ [ Mesophyll cytosol] → K+ [ Leaf]

121. MC Exchange of C16 0-FFA
   C16:0-Ffa [ Mesophyll cytosol] → C16:0-Ffa [ Leaf]

122. MC Exchange of GLUCONATE
   D-Gluconic Acid [ Mesophyll cytosol] → D-Gluconic Acid [ Leaf]

123. MC Exchange of GLYCERATE
   D-Glycerate [ Mesophyll cytosol] → D-Glycerate [ Leaf]

124. MC Exchange of L-ARABINOSE
   L-Arabinose [ Mesophyll cytosol] → L-Arabinose [ Leaf]

125. MC Exchange of DGTP
   dGTP [ Mesophyll cytosol] → dGTP [ Leaf]

126. MC Exchange of SPERMIDINE
   Spermidine [ Mesophyll cytosol] → Spermidine [ Leaf]

127. MC Exchange of D-Galacturonate
   D-Galacturonate [ Mesophyll cytosol] → D-Galacturonate [ Leaf]

128. MC Exchange of 4-AMINO-BUTYRATE
   4-Amino-Butyrate [ Mesophyll cytosol] → 4-Amino-Butyrate [ Leaf]

129. MC Exchange of ILE
   Ile [ Mesophyll cytosol] → Ile [ Leaf]

130. MC Exchange of CIS-ACONITATE
   Cis-Aconitate [ Mesophyll cytosol] → Cis-Aconitate [ Leaf]

131. MC Exchange of DCTP
   dCTP [ Mesophyll cytosol] → dCTP [ Leaf]

132. MC Exchange of TTP
   dTTP [ Mesophyll cytosol] → dTTP [ Leaf]

133. MC Exchange of Raffinose
   Raffinose [ Mesophyll cytosol] → Raffinose [ Leaf]

134. MC Exchange of SHIKIMATE
   Shikimate [ Mesophyll cytosol] → Shikimate [ Leaf]

135. MC Exchange of L-Rhamnose
   L-Rhamnose [ Mesophyll cytosol] → L-Rhamnose [ Leaf]

136. MC Exchange of L-ARABITOL
   L-Arabitol [ Mesophyll cytosol] → L-Arabitol [ Leaf]

137. MC Exchange of UDP-D-GALACTURONATE
   UDP-D-Galacturonate [ Mesophyll cytosol] → UDP-D-Galacturonate [ Leaf]

138. MC Exchange of C18 1-FFA
   (9Z)-Octadecenoic Acid [ Mesophyll cytosol] → (9Z)-Octadecenoic Acid [ Leaf]

139. MC Exchange of SORBITOL
   D-Sorbitol [ Mesophyll cytosol] → D-Sorbitol [ Leaf]

140. MC Exchange of L-2-Aminoadipate
   L-2-Aminoadipate [ Mesophyll cytosol] → L-2-Aminoadipate [ Leaf]

141. MC Exchange of alpha-D-Galactosyl-(1->3)-1D-myo-inositol
   Alpha-D-Galactosyl-(1-3)-1D-Myo-Inositol [ Mesophyll cytosol] → Alpha-D-Galactosyl-(1-3)-1D-Myo-Inositol [ Leaf]

142. MC Exchange of FERULIC-ACID
   Ferulate [ Mesophyll cytosol] → Ferulate [ Leaf]

143. MC Exchange of C18 0-FFA
   C18:0-Ffa [ Mesophyll cytosol] → C18:0-Ffa [ Leaf]

144. MC Exchange of C18 2-FFA
   C18:2-Ffa [ Mesophyll cytosol] → C18:2-Ffa [ Leaf]

145. MC Exchange of beta-Sitosterol
   Beta-Sitosterol [ Mesophyll cytosol] → Beta-Sitosterol [ Leaf]

146. MC Exchange of CHLOROPHYLL
   Chlorophyll [ Mesophyll cytosol] → Chlorophyll [ Leaf]

147. MC Exchange of SUCROSE-6P
   Sucrose 6'-Phosphate [ Mesophyll cytosol] → Sucrose 6'-Phosphate [ Leaf]

148. MC Exchange of Stigmasterol
   Stigmasterol [ Mesophyll cytosol] → Stigmasterol [ Leaf]

149. MR00093[c]
   H2O [ Bundle sheath cytosol] + ATP [ Bundle sheath cytosol] + Phospholipids [ Bundle sheath cytosol] → ADP [ Bundle sheath cytosol] + Orthophosphate [ Bundle sheath cytosol] + H+ [ Bundle sheath cytosol] + Phospholipids [ Bundle sheath extracellular]
   Genes: LOC103641553 [GRMZM2G037335] or GRMZM5G865163 or LOC103641553 [GRMZM2G037335] or LOC103638375 [GRMZM2G027860] or LOC103641553 [GRMZM2G037335] or LOC103638467 [GRMZM2G135236] or LOC103641553 [GRMZM2G037335] or LOC100304270 [GRMZM2G398288] or LOC103641553 [GRMZM2G037335] or LOC103633369 [GRMZM2G479163] or LOC103641553 [GRMZM2G037335] or LOC103633369 [GRMZM2G411916] or LOC103641553 [GRMZM2G037335] or LOC103633369 [GRMZM2G411940] or LOC103641553 [GRMZM2G037335] or LOC103631301 [GRMZM2G055209] or LOC103641553 [GRMZM2G037335] or LOC103630019 [GRMZM2G324462] or LOC103641553 [GRMZM2G037335] or LOC103650024 [GRMZM5G840699] or LOC103641553 [GRMZM2G037335] or LOC103634601 [GRMZM2G407825] or LOC103641553 [GRMZM2G037335] or LOC100501310 [GRMZM2G107481] or LOC103641553 [GRMZM2G037335] or LOC103643332 [GRMZM2G127396] or LOC103641553 [GRMZM2G037335] or LOC103643580 [GRMZM2G326677] or GRMZM5G865163 or LOC103638375 [GRMZM2G027860] or GRMZM5G865163 or LOC103638467 [GRMZM2G135236] or GRMZM5G865163 or LOC100304270 [GRMZM2G398288] or GRMZM5G865163 or LOC103633369 [GRMZM2G479163] or GRMZM5G865163 or LOC103633369 [GRMZM2G411916] or GRMZM5G865163 or LOC103633369 [GRMZM2G411940] or GRMZM5G865163 or LOC103631301 [GRMZM2G055209] or GRMZM5G865163 or LOC103630019 [GRMZM2G324462] or GRMZM5G865163 or LOC103650024 [GRMZM5G840699] or GRMZM5G865163 or LOC103634601 [GRMZM2G407825] or GRMZM5G865163 or LOC100501310 [GRMZM2G107481] or GRMZM5G865163 or LOC103643332 [GRMZM2G127396] or GRMZM5G865163 or LOC103643580 [GRMZM2G326677] or LOC103638375 [GRMZM2G027860] or LOC103638467 [GRMZM2G135236] or LOC103638375 [GRMZM2G027860] or LOC100304270 [GRMZM2G398288] or LOC103638375 [GRMZM2G027860] or LOC103633369 [GRMZM2G479163] or LOC103638375 [GRMZM2G027860] or LOC103633369 [GRMZM2G411916] or LOC103638375 [GRMZM2G027860] or LOC103633369 [GRMZM2G411940] or LOC103638375 [GRMZM2G027860] or LOC103631301 [GRMZM2G055209] or LOC103638375 [GRMZM2G027860] or LOC103630019 [GRMZM2G324462] or LOC103638375 [GRMZM2G027860] or LOC103650024 [GRMZM5G840699] or LOC103638375 [GRMZM2G027860] or LOC103634601 [GRMZM2G407825] or LOC103638375 [GRMZM2G027860] or LOC100501310 [GRMZM2G107481] or LOC103638375 [GRMZM2G027860] or LOC103643332 [GRMZM2G127396] or LOC103638375 [GRMZM2G027860] or LOC103643580 [GRMZM2G326677] or LOC103638467 [GRMZM2G135236] or LOC100304270 [GRMZM2G398288] or LOC103638467 [GRMZM2G135236] or LOC103633369 [GRMZM2G479163] or LOC103638467 [GRMZM2G135236] or LOC103633369 [GRMZM2G411916] or LOC103638467 [GRMZM2G135236] or LOC103633369 [GRMZM2G411940] or LOC103638467 [GRMZM2G135236] or LOC103631301 [GRMZM2G055209] or LOC103638467 [GRMZM2G135236] or LOC103630019 [GRMZM2G324462] or LOC103638467 [GRMZM2G135236] or LOC103650024 [GRMZM5G840699] or LOC103638467 [GRMZM2G135236] or LOC103634601 [GRMZM2G407825] or LOC103638467 [GRMZM2G135236] or LOC100501310 [GRMZM2G107481] or LOC103638467 [GRMZM2G135236] or LOC103643332 [GRMZM2G127396] or LOC103638467 [GRMZM2G135236] or LOC103643580 [GRMZM2G326677] or LOC100304270 [GRMZM2G398288] or LOC103633369 [GRMZM2G479163] or LOC100304270 [GRMZM2G398288] or LOC103633369 [GRMZM2G411916] or LOC100304270 [GRMZM2G398288] or LOC103633369 [GRMZM2G411940] or LOC100304270 [GRMZM2G398288] or LOC103631301 [GRMZM2G055209] or LOC100304270 [GRMZM2G398288] or LOC103630019 [GRMZM2G324462] or LOC100304270 [GRMZM2G398288] or LOC103650024 [GRMZM5G840699] or LOC100304270 [GRMZM2G398288] or LOC103634601 [GRMZM2G407825] or LOC100304270 [GRMZM2G398288] or LOC100501310 [GRMZM2G107481] or LOC100304270 [GRMZM2G398288] or LOC103643332 [GRMZM2G127396] or LOC100304270 [GRMZM2G398288] or LOC103643580 [GRMZM2G326677] or LOC103633369 [GRMZM2G479163] or LOC103633369 [GRMZM2G411916] or LOC103633369 [GRMZM2G479163] or LOC103633369 [GRMZM2G411940] or LOC103633369 [GRMZM2G479163] or LOC103631301 [GRMZM2G055209] or LOC103633369 [GRMZM2G479163] or LOC103630019 [GRMZM2G324462] or LOC103633369 [GRMZM2G479163] or LOC103650024 [GRMZM5G840699] or LOC103633369 [GRMZM2G479163] or LOC103634601 [GRMZM2G407825] or LOC103633369 [GRMZM2G479163] or LOC100501310 [GRMZM2G107481] or LOC103633369 [GRMZM2G479163] or LOC103643332 [GRMZM2G127396] or LOC103633369 [GRMZM2G479163] or LOC103643580 [GRMZM2G326677] or LOC103633369 [GRMZM2G411916] or LOC103633369 [GRMZM2G411940] or LOC103633369 [GRMZM2G411916] or LOC103631301 [GRMZM2G055209] or LOC103633369 [GRMZM2G411916] or LOC103630019 [GRMZM2G324462] or LOC103633369 [GRMZM2G411916] or LOC103650024 [GRMZM5G840699] or LOC103633369 [GRMZM2G411916] or LOC103634601 [GRMZM2G407825] or LOC103633369 [GRMZM2G411916] or LOC100501310 [GRMZM2G107481] or LOC103633369 [GRMZM2G411916] or LOC103643332 [GRMZM2G127396] or LOC103633369 [GRMZM2G411916] or LOC103643580 [GRMZM2G326677] or LOC103633369 [GRMZM2G411940] or LOC103631301 [GRMZM2G055209] or LOC103633369 [GRMZM2G411940] or LOC103630019 [GRMZM2G324462] or LOC103633369 [GRMZM2G411940] or LOC103650024 [GRMZM5G840699] or LOC103633369 [GRMZM2G411940] or LOC103634601 [GRMZM2G407825] or LOC103633369 [GRMZM2G411940] or LOC100501310 [GRMZM2G107481] or LOC103633369 [GRMZM2G411940] or LOC103643332 [GRMZM2G127396] or LOC103633369 [GRMZM2G411940] or LOC103643580 [GRMZM2G326677] or LOC103631301 [GRMZM2G055209] or LOC103630019 [GRMZM2G324462] or LOC103631301 [GRMZM2G055209] or LOC103650024 [GRMZM5G840699] or LOC103631301 [GRMZM2G055209] or LOC103634601 [GRMZM2G407825] or LOC103631301 [GRMZM2G055209] or LOC100501310 [GRMZM2G107481] or LOC103631301 [GRMZM2G055209] or LOC103643332 [GRMZM2G127396] or LOC103631301 [GRMZM2G055209] or LOC103643580 [GRMZM2G326677] or LOC103630019 [GRMZM2G324462] or LOC103650024 [GRMZM5G840699] or LOC103630019 [GRMZM2G324462] or LOC103634601 [GRMZM2G407825] or LOC103630019 [GRMZM2G324462] or LOC100501310 [GRMZM2G107481] or LOC103630019 [GRMZM2G324462] or LOC103643332 [GRMZM2G127396] or LOC103630019 [GRMZM2G324462] or LOC103643580 [GRMZM2G326677] or LOC103650024 [GRMZM5G840699] or LOC103634601 [GRMZM2G407825] or LOC103650024 [GRMZM5G840699] or LOC100501310 [GRMZM2G107481] or LOC103650024 [GRMZM5G840699] or LOC103643332 [GRMZM2G127396] or LOC103650024 [GRMZM5G840699] or LOC103643580 [GRMZM2G326677] or LOC103634601 [GRMZM2G407825] or LOC100501310 [GRMZM2G107481] or LOC103634601 [GRMZM2G407825] or LOC103643332 [GRMZM2G127396] or LOC103634601 [GRMZM2G407825] or LOC103643580 [GRMZM2G326677] or LOC100501310 [GRMZM2G107481] or LOC103643332 [GRMZM2G127396] or LOC100501310 [GRMZM2G107481] or LOC103643580 [GRMZM2G326677] or LOC103643332 [GRMZM2G127396] or LOC103643580 [GRMZM2G326677]

150. MR00093[d]
   H2O [ Mesophyll cytosol] + ATP [ Mesophyll cytosol] + Phospholipids [ Mesophyll cytosol] → ADP [ Mesophyll cytosol] + Orthophosphate [ Mesophyll cytosol] + H+ [ Mesophyll cytosol] + Phospholipids [ Mesophyll extracellular]
   Genes: LOC103641553 [GRMZM2G037335] or GRMZM5G865163 or LOC103641553 [GRMZM2G037335] or LOC103638375 [GRMZM2G027860] or LOC103641553 [GRMZM2G037335] or LOC103638467 [GRMZM2G135236] or LOC103641553 [GRMZM2G037335] or LOC100304270 [GRMZM2G398288] or LOC103641553 [GRMZM2G037335] or LOC103633369 [GRMZM2G479163] or LOC103641553 [GRMZM2G037335] or LOC103633369 [GRMZM2G411916] or LOC103641553 [GRMZM2G037335] or LOC103633369 [GRMZM2G411940] or LOC103641553 [GRMZM2G037335] or LOC103631301 [GRMZM2G055209] or LOC103641553 [GRMZM2G037335] or LOC103630019 [GRMZM2G324462] or LOC103641553 [GRMZM2G037335] or LOC103650024 [GRMZM5G840699] or LOC103641553 [GRMZM2G037335] or LOC103634601 [GRMZM2G407825] or LOC103641553 [GRMZM2G037335] or LOC100501310 [GRMZM2G107481] or LOC103641553 [GRMZM2G037335] or LOC103643332 [GRMZM2G127396] or LOC103641553 [GRMZM2G037335] or LOC103643580 [GRMZM2G326677] or GRMZM5G865163 or LOC103638375 [GRMZM2G027860] or GRMZM5G865163 or LOC103638467 [GRMZM2G135236] or GRMZM5G865163 or LOC100304270 [GRMZM2G398288] or GRMZM5G865163 or LOC103633369 [GRMZM2G479163] or GRMZM5G865163 or LOC103633369 [GRMZM2G411916] or GRMZM5G865163 or LOC103633369 [GRMZM2G411940] or GRMZM5G865163 or LOC103631301 [GRMZM2G055209] or GRMZM5G865163 or LOC103630019 [GRMZM2G324462] or GRMZM5G865163 or LOC103650024 [GRMZM5G840699] or GRMZM5G865163 or LOC103634601 [GRMZM2G407825] or GRMZM5G865163 or LOC100501310 [GRMZM2G107481] or GRMZM5G865163 or LOC103643332 [GRMZM2G127396] or GRMZM5G865163 or LOC103643580 [GRMZM2G326677] or LOC103638375 [GRMZM2G027860] or LOC103638467 [GRMZM2G135236] or LOC103638375 [GRMZM2G027860] or LOC100304270 [GRMZM2G398288] or LOC103638375 [GRMZM2G027860] or LOC103633369 [GRMZM2G479163] or LOC103638375 [GRMZM2G027860] or LOC103633369 [GRMZM2G411916] or LOC103638375 [GRMZM2G027860] or LOC103633369 [GRMZM2G411940] or LOC103638375 [GRMZM2G027860] or LOC103631301 [GRMZM2G055209] or LOC103638375 [GRMZM2G027860] or LOC103630019 [GRMZM2G324462] or LOC103638375 [GRMZM2G027860] or LOC103650024 [GRMZM5G840699] or LOC103638375 [GRMZM2G027860] or LOC103634601 [GRMZM2G407825] or LOC103638375 [GRMZM2G027860] or LOC100501310 [GRMZM2G107481] or LOC103638375 [GRMZM2G027860] or LOC103643332 [GRMZM2G127396] or LOC103638375 [GRMZM2G027860] or LOC103643580 [GRMZM2G326677] or LOC103638467 [GRMZM2G135236] or LOC100304270 [GRMZM2G398288] or LOC103638467 [GRMZM2G135236] or LOC103633369 [GRMZM2G479163] or LOC103638467 [GRMZM2G135236] or LOC103633369 [GRMZM2G411916] or LOC103638467 [GRMZM2G135236] or LOC103633369 [GRMZM2G411940] or LOC103638467 [GRMZM2G135236] or LOC103631301 [GRMZM2G055209] or LOC103638467 [GRMZM2G135236] or LOC103630019 [GRMZM2G324462] or LOC103638467 [GRMZM2G135236] or LOC103650024 [GRMZM5G840699] or LOC103638467 [GRMZM2G135236] or LOC103634601 [GRMZM2G407825] or LOC103638467 [GRMZM2G135236] or LOC100501310 [GRMZM2G107481] or LOC103638467 [GRMZM2G135236] or LOC103643332 [GRMZM2G127396] or LOC103638467 [GRMZM2G135236] or LOC103643580 [GRMZM2G326677] or LOC100304270 [GRMZM2G398288] or LOC103633369 [GRMZM2G479163] or LOC100304270 [GRMZM2G398288] or LOC103633369 [GRMZM2G411916] or LOC100304270 [GRMZM2G398288] or LOC103633369 [GRMZM2G411940] or LOC100304270 [GRMZM2G398288] or LOC103631301 [GRMZM2G055209] or LOC100304270 [GRMZM2G398288] or LOC103630019 [GRMZM2G324462] or LOC100304270 [GRMZM2G398288] or LOC103650024 [GRMZM5G840699] or LOC100304270 [GRMZM2G398288] or LOC103634601 [GRMZM2G407825] or LOC100304270 [GRMZM2G398288] or LOC100501310 [GRMZM2G107481] or LOC100304270 [GRMZM2G398288] or LOC103643332 [GRMZM2G127396] or LOC100304270 [GRMZM2G398288] or LOC103643580 [GRMZM2G326677] or LOC103633369 [GRMZM2G479163] or LOC103633369 [GRMZM2G411916] or LOC103633369 [GRMZM2G479163] or LOC103633369 [GRMZM2G411940] or LOC103633369 [GRMZM2G479163] or LOC103631301 [GRMZM2G055209] or LOC103633369 [GRMZM2G479163] or LOC103630019 [GRMZM2G324462] or LOC103633369 [GRMZM2G479163] or LOC103650024 [GRMZM5G840699] or LOC103633369 [GRMZM2G479163] or LOC103634601 [GRMZM2G407825] or LOC103633369 [GRMZM2G479163] or LOC100501310 [GRMZM2G107481] or LOC103633369 [GRMZM2G479163] or LOC103643332 [GRMZM2G127396] or LOC103633369 [GRMZM2G479163] or LOC103643580 [GRMZM2G326677] or LOC103633369 [GRMZM2G411916] or LOC103633369 [GRMZM2G411940] or LOC103633369 [GRMZM2G411916] or LOC103631301 [GRMZM2G055209] or LOC103633369 [GRMZM2G411916] or LOC103630019 [GRMZM2G324462] or LOC103633369 [GRMZM2G411916] or LOC103650024 [GRMZM5G840699] or LOC103633369 [GRMZM2G411916] or LOC103634601 [GRMZM2G407825] or LOC103633369 [GRMZM2G411916] or LOC100501310 [GRMZM2G107481] or LOC103633369 [GRMZM2G411916] or LOC103643332 [GRMZM2G127396] or LOC103633369 [GRMZM2G411916] or LOC103643580 [GRMZM2G326677] or LOC103633369 [GRMZM2G411940] or LOC103631301 [GRMZM2G055209] or LOC103633369 [GRMZM2G411940] or LOC103630019 [GRMZM2G324462] or LOC103633369 [GRMZM2G411940] or LOC103650024 [GRMZM5G840699] or LOC103633369 [GRMZM2G411940] or LOC103634601 [GRMZM2G407825] or LOC103633369 [GRMZM2G411940] or LOC100501310 [GRMZM2G107481] or LOC103633369 [GRMZM2G411940] or LOC103643332 [GRMZM2G127396] or LOC103633369 [GRMZM2G411940] or LOC103643580 [GRMZM2G326677] or LOC103631301 [GRMZM2G055209] or LOC103630019 [GRMZM2G324462] or LOC103631301 [GRMZM2G055209] or LOC103650024 [GRMZM5G840699] or LOC103631301 [GRMZM2G055209] or LOC103634601 [GRMZM2G407825] or LOC103631301 [GRMZM2G055209] or LOC100501310 [GRMZM2G107481] or LOC103631301 [GRMZM2G055209] or LOC103643332 [GRMZM2G127396] or LOC103631301 [GRMZM2G055209] or LOC103643580 [GRMZM2G326677] or LOC103630019 [GRMZM2G324462] or LOC103650024 [GRMZM5G840699] or LOC103630019 [GRMZM2G324462] or LOC103634601 [GRMZM2G407825] or LOC103630019 [GRMZM2G324462] or LOC100501310 [GRMZM2G107481] or LOC103630019 [GRMZM2G324462] or LOC103643332 [GRMZM2G127396] or LOC103630019 [GRMZM2G324462] or LOC103643580 [GRMZM2G326677] or LOC103650024 [GRMZM5G840699] or LOC103634601 [GRMZM2G407825] or LOC103650024 [GRMZM5G840699] or LOC100501310 [GRMZM2G107481] or LOC103650024 [GRMZM5G840699] or LOC103643332 [GRMZM2G127396] or LOC103650024 [GRMZM5G840699] or LOC103643580 [GRMZM2G326677] or LOC103634601 [GRMZM2G407825] or LOC100501310 [GRMZM2G107481] or LOC103634601 [GRMZM2G407825] or LOC103643332 [GRMZM2G127396] or LOC103634601 [GRMZM2G407825] or LOC103643580 [GRMZM2G326677] or LOC100501310 [GRMZM2G107481] or LOC103643332 [GRMZM2G127396] or LOC100501310 [GRMZM2G107481] or LOC103643580 [GRMZM2G326677] or LOC103643332 [GRMZM2G127396] or LOC103643580 [GRMZM2G326677]

151. MR00094[p]
   H2O [ Bundle sheath plastid] + Arsenite [ Bundle sheath plastid] + ATP [ Bundle sheath plastid] → Arsenite [ Bundle sheath cytosol] + Orthophosphate [ Bundle sheath plastid] + ADP [ Bundle sheath plastid]
   Genes: LOC100273823 [GRMZM2G065480] or LOC100284977 [GRMZM2G105539]

152. MR00094[q]
   H2O [ Mesophyll plastid] + Arsenite [ Mesophyll plastid] + ATP [ Mesophyll plastid] → Arsenite [ Mesophyll cytosol] + Orthophosphate [ Mesophyll plastid] + ADP [ Mesophyll plastid]
   Genes: LOC100273823 [GRMZM2G065480] or LOC100284977 [GRMZM2G105539]

Subsystem: Transport